Riboflavin metabolism - Escherichia coli O139:H28 E24377A (ETEC)
KEGG pathway ecw00740
Organism: Escherichia coli O139:H28 E24377A (ETEC) (Prokaryotes > Bacteria > Enterobacteria > Escherichia)
Genes are placed on KEGG's reference pathway by orthology. The organism may not use every step.
Class: Metabolism > Metabolism of cofactors and vitamins

Riboflavin biosynthesis, plants and bacteria, GTP => riboflavin/FMN/FAD (module M00125, complete in this genome):
Step 1: GTP => 2,5-Diamino-6-(5-phospho-D-ribosylamino)pyrimidin-4(3H)-one. GTP + 4 H2O <=> Formate + 2,5-Diamino-6-(5-phospho-D-ribosylamino)pyrimidin-4(3H)-one + 2 Orthophosphate (R00425, EC 3.5.4.25). Catalysed by GTP cyclohydrolase II: ribA (EcE24377A_1479).
Step 2: 2,5-Diamino-6-(5-phospho-D-ribosylamino)pyrimidin-4(3H)-one => 5-Amino-6-(5'-phosphoribosylamino)uracil. 2,5-Diamino-6-(5-phospho-D-ribosylamino)pyrimidin-4(3H)-one + H2O <=> 5-Amino-6-(5'-phosphoribosylamino)uracil + Ammonia (R03459, EC 3.5.4.26). Catalysed by diaminohydroxyphosphoribosylaminopyrimidine deaminase / 5-amino-6-(5-phosphoribosylamino)uracil reductase: ribD (EcE24377A_0445).
Step 3: 5-Amino-6-(5'-phosphoribosylamino)uracil => 5-Amino-6-(5'-phospho-D-ribitylamino)uracil. 5-Amino-6-(5'-phospho-D-ribitylamino)uracil + NADP+ <=> 5-Amino-6-(5'-phosphoribosylamino)uracil + NADPH + H+ (R03458, EC 1.1.1.193). Catalysed by diaminohydroxyphosphoribosylaminopyrimidine deaminase / 5-amino-6-(5-phosphoribosylamino)uracil reductase: ribD.
Step 4: 5-Amino-6-(5'-phospho-D-ribitylamino)uracil => 5-Amino-6-(1-D-ribitylamino)uracil. 5-Amino-6-(5'-phospho-D-ribitylamino)uracil + H2O <=> 5-Amino-6-(1-D-ribitylamino)uracil + Orthophosphate (R07280, EC 3.1.3.104). Catalysed by FMN hydrolase / 5-amino-6-(5-phospho-D-ribitylamino)uracil phosphatase: ybjI (EcE24377A_0916); FMN hydrolase / 5-amino-6-(5-phospho-D-ribitylamino)uracil phosphatase: EcE24377A_4331.
Step 5: New starting compound: D-Ribulose 5-phosphate => L-3,4-Dihydroxybutan-2-one 4-phosphate. D-Ribulose 5-phosphate <=> L-3,4-Dihydroxybutan-2-one 4-phosphate + Formate (R07281, EC 4.1.99.12). Catalysed by 3,4-dihydroxy 2-butanone 4-phosphate synthase: ribB (EcE24377A_3506).
Step 6: 5-Amino-6-(1-D-ribitylamino)uracil + L-3,4-Dihydroxybutan-2-one 4-phosphate => 6,7-Dimethyl-8-(D-ribityl)lumazine. 5-Amino-6-(1-D-ribitylamino)uracil + L-3,4-Dihydroxybutan-2-one 4-phosphate <=> 6,7-Dimethyl-8-(D-ribityl)lumazine + 2 H2O + Orthophosphate (R04457, EC 2.5.1.78). Catalysed by 6,7-dimethyl-8-ribityllumazine synthase: ribH (EcE24377A_0446).
Step 7: 6,7-Dimethyl-8-(D-ribityl)lumazine => Riboflavin. 2 6,7-Dimethyl-8-(D-ribityl)lumazine <=> Riboflavin + 5-Amino-6-(1-D-ribitylamino)uracil (R00066, EC 2.5.1.9). Catalysed by riboflavin synthase: ribE (EcE24377A_1876).
Step 8: Riboflavin => FMN. ATP + Riboflavin <=> ADP + FMN (R00549, EC 2.7.1.26). Catalysed by riboflavin kinase / FMN adenylyltransferase: ribF (EcE24377A_0025).
Step 9: FMN => FAD. ATP + FMN <=> Diphosphate + FAD (R00161, EC 2.7.7.2). Catalysed by riboflavin kinase / FMN adenylyltransferase: ribF.

Further reactions:
FMN => Riboflavin. FMN + H2O <=> Riboflavin + Orthophosphate (R00548, EC 3.1.3.102, 3.1.3.2). Catalysed by 4-phytase / acid phosphatase: appA (EcE24377A_1096); acid phosphatase (class B): aphA (EcE24377A_4607); FMN hydrolase / 5-amino-6-(5-phospho-D-ribitylamino)uracil phosphatase: ybjI; FMN hydrolase / 5-amino-6-(5-phospho-D-ribitylamino)uracil phosphatase: EcE24377A_4331.
Riboflavin => Reduced riboflavin. Reduced riboflavin + NADP+ <=> Riboflavin + NADPH + H+ (R05707, EC 1.5.1.41). Catalysed by NAD(P)H-flavin reductase: fre (EcE24377A_4363).
FMN => Reduced FMN. Reduced FMN + NAD+ <=> FMN + NADH + H+ (R05705, EC 1.5.1.41). Catalysed by NAD(P)H-flavin reductase: fre.
Dimethylallyl phosphate + Reduced FMN => Prenylated FMNH2. Dimethylallyl phosphate + Reduced FMN <=> Prenylated FMNH2 + Orthophosphate (R11225, EC 2.5.1.129). Catalysed by flavin prenyltransferase: ubiX (EcE24377A_2605), kpdB (EcE24377A_3040).
FMN => Reduced FMN. Reduced FMN + NADP+ <=> FMN + NADPH + H+ (R05706, EC 1.5.1.38). Catalysed by FMN reductase: EcE24377A_1052.
Riboflavin => Reduced riboflavin. Reduced riboflavin + NAD+ <=> Riboflavin + NADH + H+ (R09750, EC 1.5.1.41). Catalysed by NAD(P)H-flavin reductase: fre.
Dimethylallyl diphosphate => Dimethylallyl phosphate. Dimethylallyl diphosphate + H2O <=> Dimethylallyl phosphate + Orthophosphate (R12896, EC 3.6.1.-). Catalysed by ADP-ribose diphosphatase: EcE24377A_3498; phosphatase NudJ: EcE24377A_1297.
Prenol => Dimethylallyl phosphate. Prenol + ATP <=> Dimethylallyl phosphate + ADP (R12897, EC 2.7.1.-). Catalysed by hydroxyethylthiazole kinase: thiM (EcE24377A_2392).

Modules complete in this genome:
Riboflavin biosynthesis, plants and bacteria, GTP => riboflavin/FMN/FAD (M00125)
